Lysine biosynthesis in Nitrosomonas eutropha C91
Subsystem of KBase model GCF_000014765.1, a genome-scale metabolic model of Nitrosomonas eutropha C91. It holds 8 reactions and 6 genes.
The model file names no subsystems; reactions are grouped by the subsystem or pathway that their identifiers have in BiGG, VMH, KEGG or MetaCyc, so a group may be only a fragment of its pathway.

reaction | equation | compartment | EC | gene rule | PMID
rxn03012_c0: rxn03012 | L-2-Amino-6-oxopimelate → H2O + H+ + tetrahydrodipicolinate | cytosol | 3.5.99.- | - | -
rxn03031_c0: Succinyl-CoA:2,3,4,5-tetrahydropyridine-2,6-dicarboxylate N-succinyltransferase | CoA + N-Succinyl-L-2-amino-6-oxopimelate → H2O + Succinyl-CoA + tetrahydrodipicolinate | cytosol | 2.3.1.117 | NEUT_RS01185 | -
rxn01973_c0: N-Succinyl-LL-2,6-diaminoheptanedioate amidohydrolase | H2O + N-Succinyl-L-2,6-diaminopimelate ⇌ Succinate + LL-2,6-Diaminopimelate | cytosol | 3.5.1.18 | NEUT_RS11340 | -
rxn01974_c0: LL-2,6-Diaminoheptanedioate 2-epimerase | LL-2,6-Diaminopimelate ⇌ meso-2,6-Diaminopimelate | cytosol | 5.1.1.7 | NEUT_RS02570 | -
rxn02011_c0: UDP-N-acetylmuramoyl-L-alanyl-D-glutamate:(L)-meso-2,6-diaminoheptanedioate gamma-ligase (ADP-forming) | ATP + meso-2,6-Diaminopimelate + UDP-N-acetylmuramoyl-L-alanyl-D-glutamate → ADP + Phosphate + H+ + UDP-N-acetylmuramoyl-L-alanyl-D-gamma-glutamyl-meso-2-6-diaminopimelate | cytosol | 6.3.2.13 | NEUT_RS01295 | -
rxn03164_c0: UDP-N-acetylmuramoyl-L-alanyl-D-glutamyl-meso-2,6-diaminoheptanedioate:D-alanyl-D-alanine ligase(ADP-forming) | ATP + Ala-Ala + UDP-N-acetylmuramoyl-L-alanyl-D-gamma-glutamyl-meso-2-6-diaminopimelate → ADP + Phosphate + H+ + UDP-N-acetylmuramoyl-L-alanyl-D-glutamyl-6-carboxy-L-lysyl-D-alanyl- D-alanine | cytosol | 6.3.2.10, 6.3.2.15 | - | -
rxn00313_c0: meso-2,6-diaminoheptanedioate carboxy-lyase (L-lysine-forming) | H+ + meso-2,6-Diaminopimelate → CO2 + L-Lysine | cytosol | 4.1.1.20 | NEUT_RS02075 and NEUT_RS07185 | -
rxn02929_c0: 2,3,4,5-Tetrahydrodipicolinate:NADP+ oxidoreductase | NADPH + H+ + Dihydrodipicolinate → NADP + tetrahydrodipicolinate | cytosol | 1.3.1.26 | - | -